S3_minglc_871_04-11-2021 (andreas-wagner-uzh/community-assembly-2022): Pyrimidine metabolism
Organism: an organism or community that the file does not name
8 reactions.
The model file names no subsystems; reactions are grouped by the subsystem or pathway that their identifiers have in BiGG, VMH, KEGG or MetaCyc, so a group may be only a fragment of its pathway.

1. dCTP:uridine 5'-phosphotransferase (R02327)
   uri + dCTP -> ump + dcdp  (cytosol)

2. CTP aminohydrolase (R00568)
   H2O + CTP -> NH3 + UTP  (cytosol)

3. Cytosine aminohydrolase (R00974)
   H2O + csn -> NH3 + ura  (cytosol)

4. (S)-Dihydroorotate:(acceptor) oxidoreductase (R01869)
   NAD + dhor-S <-> NADH + H+ + orot  (cytosol)

5. dATP:uridine 5'-phosphotransferase (R01549)
   dATP + uri -> ump + dadp  (cytosol)

6. dCTP aminohydrolase (R02325)
   H2O + dCTP -> NH3 + dutp  (cytosol)

7. dCMP aminohydrolase (R01663)
   H2O + dcmp -> NH3 + dump  (cytosol)

8. 5,10-methylenetetrahydrofolate,FADH2:dUMP C-methyltransferase (R06613)
   5-10-Methylenetetrahydrofolate + dump + fadh2 -> FAD + Tetrahydrofolate + dtmp  (cytosol)